# Cardiolipin Biosynthesis CL(16:0/16:0/i-16:0/i-18:0) (SMP0664043)

Organism: Rattus norvegicus
Category: Metabolite Pathway / Metabolic
Propagated by homology from SMP0223528

## Summary
Cardiolipin (CL) is an important component of the inner mitochondrial membrane where it constitutes about 20% of the total lipid composition. It is essential for the optimal function of numerous enzymes that are involved in mitochondrial energy metabolism (Wikipedia). Cardiolipin biosynthesis occurs mainly in the mitochondria, but there also exists an alternative synthesis route for CDP-diacylglycerol that takes place in the endoplasmic reticulum. This second route may supplement this pathway. All membrane-localized enzymes are coloured dark green in the image. First, dihydroxyacetone phosphate (or glycerone phosphate) from glycolysis is used by the cytosolic enzyme glycerol-3-phosphate dehydrogenase [NAD(+)] to synthesize sn-glycerol 3-phosphate. Second, the mitochondrial outer membrane enzyme glycerol-3-phosphate acyltransferase esterifies an acyl-group to the sn-1 position of sn-glycerol 3-phosphate to form 1-acyl-sn-glycerol 3-phosphate (lysophosphatidic acid or LPA). Third, the enzyme 1-acyl-sn-glycerol-3-phosphate acyltransferase converts LPA into phosphatidic acid (PA or 1,2-diacyl-sn-glycerol 3-phosphate) by esterifying an acyl-group to the sn-2 position of the glycerol backbone. PA is then transferred to the inner mitochondrial membrane to continue cardiolipin synthesis. Fourth, magnesium-dependent phosphatidate cytidylyltransferase catalyzes the conversion of PA into CDP-diacylglycerol. Fifth, CDP-diacylglycerol--glycerol-3-phosphate 3-phosphatidyltransferase synthesizes phosphatidylglycerophosphate (PGP). Sixth, phosphatidylglycerophosphatase and protein-tyrosine phosphatase dephosphorylates PGP to form phosphatidylglycerol (PG). Last, cardiolipin synthase catalyzes the synthesis of cardiolipin by transferring a phosphatidyl group from a second CDP-diacylglycerol to PG. It requires a divalent metal cation cofactor.

## References
PMID 15057822, PMID 22673903, PMID 15489334, PMID 15632090